Pathway: Propanoate metabolism - Variovorax paradoxus EPS
KEGG pathway vpe00640
Organism: Variovorax paradoxus EPS (Prokaryotes > Bacteria > Betaproteobacteria > Variovorax)
Genes are placed on KEGG's reference pathway by orthology. The organism may not use every step.
Class: Metabolism > Carbohydrate metabolism

Propanoyl-CoA metabolism, propanoyl-CoA => succinyl-CoA (module M00741, partly present):
1) Propanoyl-CoA => (S)-Methylmalonyl-CoA. ATP + Propanoyl-CoA + HCO3- <=> ADP + Orthophosphate + (S)-Methylmalonyl-CoA (R01859, EC 6.4.1.3). Catalysed by propionyl-CoA carboxylase alpha subunit: Varpa_3760; propionyl-CoA carboxylase beta subunit: Varpa_3761; acetyl-CoA/propionyl-CoA/long-chain acyl-CoA carboxylase, biotin carboxylase, biotin carboxyl carrier protein: Varpa_0701.
2) (S)-Methylmalonyl-CoA <=> (R)-Methylmalonyl-CoA. Reaction R02765. No gene is listed for this step.
3) (R)-Methylmalonyl-CoA <=> Succinyl-CoA (R00833, EC 5.4.99.2). Catalysed by methylmalonyl-CoA mutase: Varpa_3765.

Further reactions:
- Propanoyl-CoA <=> Propenoyl-CoA. Electron-transferring flavoprotein + Propanoyl-CoA <=> Reduced electron-transferring flavoprotein + Propenoyl-CoA (R04432, EC 1.3.8.1). Catalysed by butyryl-CoA dehydrogenase: Varpa_5371.
- Propenoyl-CoA <=> 3-Hydroxypropionyl-CoA. 3-Hydroxypropionyl-CoA <=> Propenoyl-CoA + H2O (R03045, EC 4.2.1.17). Catalysed by enoyl-CoA hydratase: Varpa_5252.
- 3-Oxopropanoate => Acetyl-CoA. 3-Oxopropanoate + CoA + NAD+ <=> Acetyl-CoA + CO2 + NADH + H+ (R00705, EC 1.2.1.18, 1.2.1.27). Catalysed by malonate-semialdehyde dehydrogenase (acetylating) / methylmalonate-semialdehyde dehydrogenase: Varpa_0312, Varpa_1741, Varpa_2387.
- 3-Oxopropanoate => Acetyl-CoA. 3-Oxopropanoate + CoA + NADP+ <=> Acetyl-CoA + CO2 + NADPH + H+ (R00706, EC 1.2.1.18). Catalysed by malonate-semialdehyde dehydrogenase (acetylating) / methylmalonate-semialdehyde dehydrogenase: Varpa_0312, Varpa_1741, Varpa_2387.
- Oxaloacetate + Propanoyl-CoA <=> 2-Methylcitrate. 2-Methylcitrate + CoA <=> Propanoyl-CoA + Oxaloacetate + H2O (R00931, EC 2.3.3.5). Catalysed by 2-methylcitrate synthase: Varpa_3646.
- 2-Methylcitrate => 2-Methyl-trans-aconitate. 2-Methylcitrate <=> 2-Methyl-trans-aconitate + H2O (R11263, EC 4.2.1.117). Catalysed by 2-methylcitrate dehydratase (2-methyl-trans-aconitate forming): Varpa_3645.
- 2-Methyl-trans-aconitate <=> (Z)-But-2-ene-1,2,3-tricarboxylate (R11264, EC 5.3.3.-). Catalysed by 2-methylaconitate isomerase: Varpa_3644.
- (Z)-But-2-ene-1,2,3-tricarboxylate <=> (2S,3R)-3-Hydroxybutane-1,2,3-tricarboxylate. (2S,3R)-3-Hydroxybutane-1,2,3-tricarboxylate <=> (Z)-But-2-ene-1,2,3-tricarboxylate + H2O (R04425, EC 4.2.1.99). Catalysed by aconitate hydratase 2 / 2-methylisocitrate dehydratase: Varpa_1580.
- Propanoyl-CoA <=> Propionyladenylate. Propionyladenylate + CoA <=> AMP + Propanoyl-CoA (R00926, EC 6.2.1.1, 6.2.1.17). Catalysed by acetyl-CoA synthetase: Varpa_3406; propionyl-CoA synthetase: Varpa_3720.
- Propionyladenylate <=> Propanoate. ATP + Propanoate <=> Diphosphate + Propionyladenylate (R01354, EC 6.2.1.1, 6.2.1.17). Catalysed by acetyl-CoA synthetase: Varpa_3406; propionyl-CoA synthetase: Varpa_3720.
- Propanoate <=> Propanoyl-CoA. ATP + Propanoate + CoA <=> ADP + Orthophosphate + Propanoyl-CoA (R00920, EC 6.2.1.13). Catalysed by acetate---CoA ligase (ADP-forming): Varpa_3904.
- Propanoyl phosphate <=> Propanoyl-CoA. Propanoyl-CoA + Orthophosphate <=> Propanoyl phosphate + CoA (R00921, EC 2.3.1.8). Catalysed by phosphate acetyltransferase: Varpa_4387.
- Enzyme N6-(dihydrolipoyl)lysine => Enzyme N6-(lipoyl)lysine. Enzyme N6-(dihydrolipoyl)lysine + NAD+ <=> Enzyme N6-(lipoyl)lysine + NADH + H+ (R07618, EC 1.8.1.4). Catalysed by dihydrolipoyl dehydrogenase: Varpa_3727, Varpa_3717.
- Propanoate <=> Propanoyl phosphate. ATP + Propanoate <=> ADP + Propanoyl phosphate (R01353, EC 2.7.2.1). Catalysed by acetate kinase: Varpa_4402.
- 3-Oxopropanoate <=> beta-Alanine. L-Alanine + 3-Oxopropanoate <=> Pyruvate + beta-Alanine (R00907, EC 2.6.1.18). Catalysed by beta-alanine--pyruvate transaminase: Varpa_1742, Varpa_5449.
- Acetyl-CoA => Malonyl-CoA. ATP + Acetyl-CoA + HCO3- <=> ADP + Orthophosphate + Malonyl-CoA (R00742, EC 6.4.1.2). Catalysed by acetyl-CoA carboxylase, biotin carboxylase subunit: Varpa_1007; acetyl-CoA carboxylase carboxyl transferase subunit alpha: Varpa_3503; acetyl-CoA carboxylase carboxyl transferase subunit beta: Varpa_1558; acetyl-CoA carboxylase biotin carboxyl carrier protein: Varpa_1006; acetyl-CoA/propionyl-CoA/long-chain acyl-CoA carboxylase, biotin carboxylase, biotin carboxyl carrier protein: Varpa_0701.
- Malonyl-CoA => Acetyl-CoA. Malonyl-CoA <=> Acetyl-CoA + CO2 (R00233, EC 4.1.1.9). Catalysed by malonyl-CoA decarboxylase: Varpa_3394.
- (S)-Methylmalonate semialdehyde => Propanoyl-CoA. (S)-Methylmalonate semialdehyde + CoA + NAD+ <=> Propanoyl-CoA + CO2 + NADH + H+ (R00935, EC 1.2.1.27). Catalysed by malonate-semialdehyde dehydrogenase (acetylating) / methylmalonate-semialdehyde dehydrogenase: Varpa_0312, Varpa_1741, Varpa_2387.
- Succinate <=> Succinyl-CoA. ATP + Succinate + CoA <=> ADP + Orthophosphate + Succinyl-CoA (R00405, EC 6.2.1.5). Catalysed by succinyl-CoA synthetase alpha subunit: Varpa_5914, Varpa_5195; succinyl-CoA synthetase beta subunit: Varpa_5915, Varpa_5196.
- Methylglyoxal => Hydroxyacetone. Methylglyoxal + NADH + H+ <=> Hydroxyacetone + NAD+ (R10718, EC 1.1.1.-). Catalysed by methylglyoxal reductase: Varpa_0389.

Modules complete in this genome:
- Methylcitrate cycle (M00982)
